Cardiolipin Biosynthesis CL(18:0/14:0/22:5(4Z,7Z,10Z,13Z,16Z)/22:5(4Z,7Z,10Z,13Z,16Z)) (SMP0643163)

Organism: Rattus norvegicus
Category: Metabolite Pathway / Metabolic
Propagated by homology from S

Description:
Cardiolipin (CL) is an important component of the inner mitochondrial membrane where it constitutes about 20% of the total lipid composition. It is essential for the optimal function of numerous enzymes that are involved in mitochondrial energy metabolism (Wikipedia). Cardiolipin biosynthesis occurs mainly in the mitochondria, but there also exists an alternative synthesis route for CDP-diacylglycerol that takes place in the endoplasmic reticulum. This second route may supplement this pathway. All membrane-localized enzymes are coloured dark green in the image. First, dihydroxyacetone phosphate (or glycerone phosphate) from glycolysis is used by the cytosolic enzyme glycerol-3-phosphate dehydrogenase [NAD(+)] to synthesize sn-glycerol 3-phosphate. Second, the mitochondrial outer membrane enzyme glycerol-3-phosphate acyltransferase esterifies an acyl-group to the sn-1 position of sn-glycerol 3-phosphate to form 1-acyl-sn-glycerol 3-phosphate (lysophosphatidic acid or LPA). Third, the enzyme 1-acyl-sn-glycerol-3-phosphate acyltransferase converts LPA into phosphatidic acid (PA or 1,2-diacyl-sn-glycerol 3-phosphate) by esterifying an acyl-group to the sn-2 position of the glycerol backbone. PA is then transferred to the inner mitochondrial membrane to continue cardiolipin synthesis. Fourth, magnesium-dependent phosphatidate cytidylyltransferase catalyzes the conversion of PA into CDP-diacylglycerol. Fifth, CDP-diacylglycerol--glycerol-3-phosphate 3-phosphatidyltransferase synthesizes phosphatidylglycerophosphate (PGP). Sixth, phosphatidylglycerophosphatase and protein-tyrosine phosphatase dephosphorylates PGP to form phosphatidylglycerol (PG). Last, cardiolipin synthase catalyzes the synthesis of cardiolipin by transferring a phosphatidyl group from a second CDP-diacylglycerol to PG. It requires a divalent metal cation cofactor.

References:
PMID 15057822, PMID 22673903, PMID 15489334, PMID 15632090